Reactions with no subsystem in an organism or community that the file does not name (part 1 of 3)
Subsystem of S42_minglc_871_04-11-2021 (andreas-wagner-uzh/community-assembly-2022), a genome-scale metabolic model of an organism or community that the file does not name. It holds 738 reactions.

1. ijo1366_ECOLI_1233_NTD8pp
   H2O + dGMP -> Phosphate + Deoxyguanosine  (periplasm)

2. ijo1366_ECOLI_1177_FEROpp
   O2 + 4 Fe2+ + 4 H+ -> 2 H2O + 4 fe3  (periplasm)

3. ijo1366_ECOLI_1274_PEAMNOpp
   H2O + O2 + peamn -> h2o2 + pacald + nh4  (periplasm)

4. ijo1366_ECOLI_1251_GLUNpp
   H2O + gln-L -> glu-L + nh4  (periplasm)

5. ijo1366_ECOLI_1232_NTD3pp
   H2O + dcmp -> Phosphate + dcyt  (periplasm)

6. ijo1366_ECOLI_1308_PLIPA1E180pp
   H2O + pe180 -> 2agpe180 + H+ + ocdca  (periplasm)

7. ijo1366_ECOLI_1252_G2PPpp
   H2O + glyc2p -> Phosphate + glyc  (periplasm)

8. ijo1366_ECOLI_1169_CLPNS140pp
   2 pg140 <-> glyc + clpn140  (periplasm)

9. ijo1366_ECOLI_1170_CLPNS141pp
   2 pg141 <-> glyc + clpn141  (periplasm)

10. ijo1366_ECOLI_1173_CLPNS180pp
   2 pg180 <-> glyc + clpn180  (periplasm)

11. ijo1366_ECOLI_1168_CLPNS120pp
   2 pg120 <-> glyc + clpn120  (periplasm)

12. ijo1366_ECOLI_1174_CLPNS181pp
   2 pg181 <-> glyc + clpn181  (periplasm)

13. ijo1366_ECOLI_1172_CLPNS161pp
   2 pg161 <-> glyc + clpn161  (periplasm)

14. ijo1366_ECOLI_1171_CLPNS160pp
   2 pg160 <-> glyc + clpn160  (periplasm)

15. ijo1366_ECOLI_1222_CLPNH160pp
   H2O + clpn160 -> H+ + pa160 + pg160  (periplasm)

16. ijo1366_ECOLI_1285_PAPA160pp
   H2O + pa160 -> 12dgr160 + Phosphate  (periplasm)

17. ijo1366_ECOLI_1286_PLIPA2A160pp
   H2O + pa160 -> 1hdecg3p + H+ + hdca  (periplasm)

18. ijo1366_ECOLI_1196_LPLIPAL1A160pp
   1hdecg3p + H2O -> H+ + glyc3p + hdca  (periplasm)

19. ijo1366_ECOLI_1287_PLIPA1A160pp
   H2O + pa160 -> 2hdecg3p + hdca  (periplasm)

20. ijo1366_ECOLI_1317_PLIPA2G160pp
   H2O + pg160 -> 1agpg160 + H+ + hdca  (periplasm)

21. ijo1366_ECOLI_1190_LPLIPAL1G160pp
   1agpg160 + H2O -> H+ + hdca + g3pg  (periplasm)

22. ijo1366_ECOLI_1245_GPDDA4pp
   H2O + g3pg -> H+ + glyc3p + glyc  (periplasm)

23. ijo1366_ECOLI_1318_PLIPA1G160pp
   H2O + pg160 -> 2agpg160 + H+ + hdca  (periplasm)

24. E. coli biomass objective function (iJO1366) - WT - with 53.95 GAM estimate (ijo1366_BIOMASS_Ec_iJO1366_WT_53p95M)
   0.000223 2-Demethylmenaquinol 8 [cytosol] + 2.5e-05 [2Fe-2S] iron-sulfur cluster [cytosol] + 0.000248 [4Fe-4S] iron-sulfur cluster [cytosol] + 48.7529 H2O [cytosol] + 54.12 ATP [cytosol] + 0.001787 NAD [cytosol] + 4.5e-05 NADH [cytosol] + 0.000335 NADPH [cytosol] + 0.000112 NADP [cytosol] + 0.000168 CoA [cytosol] + 0.000223 FAD [cytosol] + 0.000223 Pyridoxal phosphate [cytosol] + 0.000223 S-Adenosyl-L-methionine [cytosol] + 0.006388 Fe2+ [cytosol] + 0.000279 Acetyl-CoA [cytosol] + 0.255712 L-Glutamate [cytosol] + 0.000223 Heme [cytosol] + 0.000658 Manganese [cytosol] + 0.595297 Glycine [cytosol] + 0.000324 Zn2+ [cytosol] + 0.499149 L-Alanine [cytosol] + 0.209121 GTP [cytosol] + 0.333448 L-Lysine [cytosol] + 0.234232 L-Aspartate [cytosol] + 0.000223 GSH [cytosol] + 0.004126 Sulfate [cytosol] + 0.28742 L-Arginine [cytosol] + 0.129799 CTP [cytosol] + 0.255712 L-Glutamine [cytosol] + 0.209684 L-Serine [cytosol] + 0.000223 TPP [cytosol] + 0.149336 L-Methionine [cytosol] + 0.140101 UTP [cytosol] + 0.004952 Ca2+ [cytosol] + 0.055234 L-Tryptophan [cytosol] + 0.180021 L-Phenylalanine [cytosol] + 0.133993 L-Tyrosine [cytosol] + 3.1e-05 Malonyl-CoA [cytosol] + 9.8e-05 Succinyl-CoA [cytosol] + 0.088988 L-Cysteine [cytosol] + 0.000223 Tetrahydrofolate [cytosol] + 2e-06 btn [cytosol] + 0.437778 L-Leucine [cytosol] + 0.024805 dATP [cytosol] + 0.03327 Putrescine [cytosol] + 0.092056 L-Histidine [cytosol] + 0.000223 5-10-Methylenetetrahydrofolate [cytosol] + 0.214798 L-Proline [cytosol] + 0.234232 L-Asparagine [cytosol] + 2.4e-05 Co2+ [cytosol] + 0.154187 glycogen [cytosol] + 0.411184 L-Valine [cytosol] + 0.246506 L-Threonine [cytosol] + 0.000223 adocbl [cytosol] + 0.000223 10-Formyltetrahydrofolate [cytosol] + 0.18569 K+ [cytosol] + 0.000223 chor [cytosol] + 0.000223 Riboflavin [cytosol] + 0.025612 dGTP [cytosol] + 0.000307 ni2 [cytosol] + 0.008253 Mg [cytosol] + 0.006744 Spermidine [cytosol] + 0.000223 QH2 [cytosol] + 0.282306 L-Isoleucine [cytosol] + 0.000223 5mthf [cytosol] + 0.025612 dCTP [cytosol] + 0.024805 TTP [cytosol] + 0.004952 cl [cytosol] + 0.000223 Siroheme [cytosol] + 0.012379 NH3 [cytosol] + 5.5e-05 udcpdp [cytosol] + 0.000223 Menaquinol [cytosol] + 7e-06 Molybdate [cytosol] + 0.000116 Bis-molybdopterin guanine dinucleotide [cytosol] + 0.002944 clpn160 [periplasm] + 0.00229 clpn161 [periplasm] + 0.00118 clpn181 [periplasm] + 0.008151 colipa [extracellular space] + 0.000674 cu2 [cytosol] + 0.000223 Enterochelin [cytosol] + 0.007428 fe3 [cytosol] + 0.000223 Heme O C49H56FeN4O5 [cytosol] + 3e-06 Lipoate (protein bound) [cytosol] + 7e-06 Molybdopterin cytosine dinucleotide [cytosol] + 7e-06 Molybdopterin guanine dinucleotide [cytosol] + 0.001345 murein3p3p [periplasm] + 0.000605 murein3px4p [periplasm] + 0.005381 murein4p4p [periplasm] + 0.005448 murein4px4p [periplasm] + 0.000673 murein4px4px4p [periplasm] + 0.012366 Phosphatidylethanolamine (dihexadecanoyl, n-C16:0) [cytosol] + 0.031798 pe160 [periplasm] + 0.009618 Phosphatidylethanolamine (dihexadec-9enoyl, n-C16:1) [cytosol] + 0.024732 pe161 [periplasm] + 0.004957 Phosphatidylethanolamine (dioctadec-11-enoyl, n-C18:1) [cytosol] + 0.012747 pe181 [periplasm] + 0.005707 Phosphatidylglycerol (dihexadecanoyl, n-C16:0) [cytosol] + 0.004892 pg160 [periplasm] + 0.004439 Phosphatidylglycerol (dihexadec-9-enoyl, n-C16:1) [cytosol] + 0.003805 pg161 [periplasm] + 0.002288 Phosphatidylglycerol (dioctadec-11-enoyl, n-C18:1) [cytosol] + 0.001961 pg181 [periplasm] -> 53.95 ADP [cytosol] + 53.9459 Phosphate [cytosol] + 0.749831 PPi [cytosol] + 53.95 H+ [cytosol]

25. ijo1366_ECOLI_1223_CLPNH161pp
   H2O + clpn161 -> H+ + pa161 + pg161  (periplasm)

26. ijo1366_ECOLI_1288_PAPA161pp
   H2O + pa161 -> 12dgr161 + Phosphate  (periplasm)

27. ijo1366_ECOLI_1290_PLIPA1A161pp
   H2O + pa161 -> 2hdec9eg3p + hdcea  (periplasm)

28. ijo1366_ECOLI_1289_PLIPA2A161pp
   H2O + pa161 -> 1hdec9eg3p + H+ + hdcea  (periplasm)

29. ijo1366_ECOLI_1195_LPLIPAL1A161pp
   1hdec9eg3p + H2O -> H+ + glyc3p + hdcea  (periplasm)

30. ijo1366_ECOLI_1320_PLIPA1G161pp
   H2O + pg161 -> 2agpg161 + H+ + hdcea  (periplasm)

31. ijo1366_ECOLI_1319_PLIPA2G161pp
   H2O + pg161 -> 1agpg161 + H+ + hdcea  (periplasm)

32. ijo1366_ECOLI_1191_LPLIPAL1G161pp
   1agpg161 + H2O -> H+ + g3pg + hdcea  (periplasm)

33. ijo1366_ECOLI_1225_CLPNH181pp
   H2O + clpn181 -> H+ + pa181 + pg181  (periplasm)

34. ijo1366_ECOLI_1294_PAPA181pp
   H2O + pa181 -> 12dgr181 + Phosphate  (periplasm)

35. ijo1366_ECOLI_1295_PLIPA2A181pp
   H2O + pa181 -> 1odec11eg3p + H+ + ocdcea  (periplasm)

36. ijo1366_ECOLI_1197_LPLIPAL1A181pp
   1odec11eg3p + H2O -> H+ + glyc3p + ocdcea  (periplasm)

37. ijo1366_ECOLI_1296_PLIPA1A181pp
   H2O + pa181 -> 2odec11eg3p + ocdcea  (periplasm)

38. ijo1366_ECOLI_1324_PLIPA1G181pp
   H2O + pg181 -> 2agpg181 + H+ + ocdcea  (periplasm)

39. ijo1366_ECOLI_1323_PLIPA2G181pp
   H2O + pg181 -> 1agpg181 + H+ + ocdcea  (periplasm)

40. ijo1366_ECOLI_1193_LPLIPAL1G181pp
   1agpg181 + H2O -> H+ + g3pg + ocdcea  (periplasm)

41. ijo1366_ECOLI_1219_CLPNH120pp
   H2O + clpn120 -> H+ + pa120 + pg120  (periplasm)

42. ijo1366_ECOLI_1277_PLIPA2A120pp
   H2O + pa120 -> 1ddecg3p + H+ + ddca  (periplasm)

43. ijo1366_ECOLI_1194_LPLIPAL1A120pp
   1ddecg3p + H2O -> H+ + glyc3p + ddca  (periplasm)

44. ijo1366_ECOLI_1278_PLIPA1A120pp
   H2O + pa120 -> 2ddecg3p + ddca  (periplasm)

45. ijo1366_ECOLI_1276_PAPA120pp
   H2O + pa120 -> 12dgr120 + Phosphate  (periplasm)

46. ijo1366_ECOLI_1311_PLIPA2G120pp
   H2O + pg120 -> 1agpg120 + H+ + ddca  (periplasm)

47. ijo1366_ECOLI_1187_LPLIPAL1G120pp
   1agpg120 + H2O -> H+ + ddca + g3pg  (periplasm)

48. ijo1366_ECOLI_1312_PLIPA1G120pp
   H2O + pg120 -> 2agpg120 + H+ + ddca  (periplasm)

49. ijo1366_ECOLI_1224_CLPNH180pp
   H2O + clpn180 -> H+ + pa180 + pg180  (periplasm)

50. ijo1366_ECOLI_1292_PLIPA2A180pp
   H2O + pa180 -> 1odecg3p + H+ + ocdca  (periplasm)

51. ijo1366_ECOLI_1198_LPLIPAL1A180pp
   1odecg3p + H2O -> H+ + glyc3p + ocdca  (periplasm)

52. ijo1366_ECOLI_1293_PLIPA1A180pp
   H2O + pa180 -> 2odecg3p + ocdca  (periplasm)

53. ijo1366_ECOLI_1291_PAPA180pp
   H2O + pa180 -> 12dgr180 + Phosphate  (periplasm)

54. ijo1366_ECOLI_1322_PLIPA1G180pp
   H2O + pg180 -> 2agpg180 + H+ + ocdca  (periplasm)

55. ijo1366_ECOLI_1321_PLIPA2G180pp
   H2O + pg180 -> 1agpg180 + H+ + ocdca  (periplasm)

56. ijo1366_ECOLI_1192_LPLIPAL1G180pp
   1agpg180 + H2O -> H+ + ocdca + g3pg  (periplasm)

57. ijo1366_ECOLI_1221_CLPNH141pp
   H2O + clpn141 -> H+ + pa141 + pg141  (periplasm)

58. ijo1366_ECOLI_1282_PAPA141pp
   H2O + pa141 -> 12dgr141 + Phosphate  (periplasm)

59. ijo1366_ECOLI_1283_PLIPA2A141pp
   H2O + pa141 -> 1tdec7eg3p + H+ + ttdcea  (periplasm)

60. ijo1366_ECOLI_1199_LPLIPAL1A141pp
   1tdec7eg3p + H2O -> H+ + glyc3p + ttdcea  (periplasm)

61. ijo1366_ECOLI_1284_PLIPA1A141pp
   H2O + pa141 -> 2tdec7eg3p + ttdcea  (periplasm)

62. ijo1366_ECOLI_1316_PLIPA1G141pp
   H2O + pg141 -> 2agpg141 + H+ + ttdcea  (periplasm)

63. ijo1366_ECOLI_1315_PLIPA2G141pp
   H2O + pg141 -> 1agpg141 + H+ + ttdcea  (periplasm)

64. ijo1366_ECOLI_1189_LPLIPAL1G141pp
   1agpg141 + H2O -> H+ + g3pg + ttdcea  (periplasm)

65. ijo1366_ECOLI_1220_CLPNH140pp
   H2O + clpn140 -> H+ + pa140 + pg140  (periplasm)

66. ijo1366_ECOLI_1279_PAPA140pp
   H2O + pa140 -> 12dgr140 + Phosphate  (periplasm)

67. ijo1366_ECOLI_1281_PLIPA1A140pp
   H2O + pa140 -> 2tdecg3p + ttdca  (periplasm)

68. ijo1366_ECOLI_1280_PLIPA2A140pp
   H2O + pa140 -> 1tdecg3p + H+ + ttdca  (periplasm)

69. ijo1366_ECOLI_1200_LPLIPAL1A140pp
   1tdecg3p + H2O -> H+ + glyc3p + ttdca  (periplasm)

70. ijo1366_ECOLI_1313_PLIPA2G140pp
   H2O + pg140 -> 1agpg140 + H+ + ttdca  (periplasm)

71. ijo1366_ECOLI_1188_LPLIPAL1G140pp
   1agpg140 + H2O -> H+ + g3pg + ttdca  (periplasm)

72. ijo1366_ECOLI_1314_PLIPA1G140pp
   H2O + pg140 -> 2agpg140 + H+ + ttdca  (periplasm)

73. ijo1366_ECOLI_1275_TYROXDApp
   H2O + O2 + tym -> h2o2 + nh4 + 4hoxpacd  (periplasm)

74. ijo1366_ECOLI_1307_PLIPA2E180pp
   H2O + pe180 -> 1agpe180 + H+ + ocdca  (periplasm)

75. ijo1366_ECOLI_1185_LPLIPAL1E180pp
   1agpe180 + H2O -> H+ + Glycerophosphoethanolamine + ocdca  (periplasm)

76. ijo1366_ECOLI_1244_GPDDA2pp
   H2O + Glycerophosphoethanolamine -> H+ + glyc3p + etha  (periplasm)

77. ijo1366_ECOLI_1217_ARGDCpp
   arg-L + H+ -> co2 + agm  (periplasm)

78. ijo1366_ECOLI_1299_PLIPA2E140pp
   H2O + pe140 -> 1agpe140 + H+ + ttdca  (periplasm)

79. ijo1366_ECOLI_1181_LPLIPAL1E140pp
   1agpe140 + H2O -> H+ + Glycerophosphoethanolamine + ttdca  (periplasm)

80. ijo1366_ECOLI_1334_R5PPpp
   H2O + r5p -> Phosphate + rib-D  (periplasm)

81. ijo1366_ECOLI_1255_NTP3pp
   H2O + gtp -> Phosphate + gdp + H+  (periplasm)

82. ijo1366_ECOLI_2083_LIPAHTex
   h + hdca + lipa -> h2o + halipa  (extracellular space)

83. ijo1366_ECOLI_1353_MCTP1App
   murein5p5p -> ala-D + murein5px4p  (periplasm)

84. ECOLI_1_Biomass
   H2O [cytosol] + ATP [cytosol] + NAD [cytosol] + NADP [cytosol] + CoA [cytosol] + FAD [cytosol] + Pyridoxal phosphate [cytosol] + S-Adenosyl-L-methionine [cytosol] + Fe2+ [cytosol] + L-Glutamate [cytosol] + Heme [cytosol] + Manganese [cytosol] + Glycine [cytosol] + Zn2+ [cytosol] + L-Alanine [cytosol] + GTP [cytosol] + L-Lysine [cytosol] + L-Aspartate [cytosol] + Sulfate [cytosol] + L-Arginine [cytosol] + CTP [cytosol] + L-Glutamine [cytosol] + L-Serine [cytosol] + TPP [cytosol] + L-Methionine [cytosol] + UTP [cytosol] + Ca2+ [cytosol] + L-Tryptophan [cytosol] + L-Phenylalanine [cytosol] + L-Tyrosine [cytosol] + L-Cysteine [cytosol] + Tetrahydrofolate [cytosol] + C00115 [cytosol] + L-Leucine [cytosol] + dATP [cytosol] + L-Histidine [cytosol] + 5-10-Methylenetetrahydrofolate [cytosol] + L-Proline [cytosol] + L-Asparagine [cytosol] + Co2+ [cytosol] + L-Valine [cytosol] + L-Threonine [cytosol] + 10-Formyltetrahydrofolate [cytosol] + K+ [cytosol] + Riboflavin [cytosol] + dGTP [cytosol] + Mg [cytosol] + L-Isoleucine [cytosol] + dCTP [cytosol] + TTP [cytosol] + Siroheme [cytosol] + NH3 [cytosol] + C03543 [cytosol] + 2-Octaprenyl-6-hydroxyphenol [cytosol] + kdo2-lipid iva [extracellular space] + Molybdate [cytosol] + cu2 [cytosol] + fe3 [cytosol] + murein5px4p [periplasm] + Phosphatidylethanolamine (dihexadecanoyl, n-C16:0) [cytosol] + pe160 [periplasm] + Phosphatidylethanolamine (dihexadec-9enoyl, n-C16:1) [cytosol] + pe161 [periplasm] -> ADP [cytosol] + Phosphate [cytosol] + PPi [cytosol] + H+ [cytosol]

85. ijo1366_ECOLI_1271_MLDCP1App
   H2O + murein5px4p -> alaala + murein3px4p  (periplasm)

86. ijo1366_ECOLI_1259_MDDEP2pp
   H2O + murein3px4p -> murein4p3p  (periplasm)

87. ijo1366_ECOLI_1350_MLTGY2pp
   murein4p3p -> anhgm3p + anhgm4p  (periplasm)

88. ijo1366_ECOLI_1214_AGM3PApp
   H2O + anhgm3p -> LalaDgluMdap + anhgm  (periplasm)

89. ijo1366_ECOLI_1216_AGM4PApp
   H2O + anhgm4p -> LalaDgluMdapDala + anhgm  (periplasm)

90. ijo1366_ECOLI_1346_4PCPpp
   H2O + LalaDgluMdapDala -> ala-D + LalaDgluMdap  (periplasm)

91. ijo1366_ECOLI_1215_AGM4PCPpp
   H2O + anhgm4p -> ala-D + anhgm3p  (periplasm)

92. ijo1366_ECOLI_1260_MLDCP2Bpp
   H2O + murein4p3p -> ala-D + murein3p3p  (periplasm)

93. ijo1366_ECOLI_1349_MLTGY3pp
   murein3p3p -> 2 anhgm3p  (periplasm)

94. ijo1366_ECOLI_1272_MDDEP3pp
   H2O + murein5px4p -> murein5p4p  (periplasm)

95. ijo1366_ECOLI_1265_MDDCP4pp
   H2O + murein5p4p -> ala-D + murein4p4p  (periplasm)

96. ijo1366_ECOLI_1351_MLTGY1pp
   murein4p4p -> 2 anhgm4p  (periplasm)

97. ijo1366_ECOLI_1261_MLDCP1Bpp
   H2O + murein4p4p -> ala-D + murein4p3p  (periplasm)

98. ijo1366_ECOLI_1270_MDDCP1pp
   H2O + murein5px4p -> ala-D + murein4px4p  (periplasm)

99. ijo1366_ECOLI_1262_MDDEP1pp
   H2O + murein4px4p -> murein4p4p  (periplasm)

100. E. coli biomass objective function (iJO1366) - core - with 53.95 GAM estimate (ijo1366_BIOMASS_Ec_iJO1366_core_53p95M)
   2.6e-05 [2Fe-2S] iron-sulfur cluster [cytosol] + 0.00026 [4Fe-4S] iron-sulfur cluster [cytosol] + 48.6015 H2O [cytosol] + 54.1248 ATP [cytosol] + 0.001831 NAD [cytosol] + 0.000447 NADP [cytosol] + 0.000576 CoA [cytosol] + 0.000223 FAD [cytosol] + 0.000223 Pyridoxal phosphate [cytosol] + 0.000223 S-Adenosyl-L-methionine [cytosol] + 0.006715 Fe2+ [cytosol] + 0.26316 L-Glutamate [cytosol] + 0.000223 Heme [cytosol] + 0.000691 Manganese [cytosol] + 0.612638 Glycine [cytosol] + 0.000341 Zn2+ [cytosol] + 0.513689 L-Alanine [cytosol] + 0.215096 GTP [cytosol] + 0.343161 L-Lysine [cytosol] + 0.241055 L-Aspartate [cytosol] + 0.004338 Sulfate [cytosol] + 0.295792 L-Arginine [cytosol] + 0.133508 CTP [cytosol] + 0.26316 L-Glutamine [cytosol] + 0.215792 L-Serine [cytosol] + 0.000223 TPP [cytosol] + 0.153686 L-Methionine [cytosol] + 0.144104 UTP [cytosol] + 0.005205 Ca2+ [cytosol] + 0.056843 L-Tryptophan [cytosol] + 0.185265 L-Phenylalanine [cytosol] + 0.137896 L-Tyrosine [cytosol] + 0.09158 L-Cysteine [cytosol] + 0.000223 Tetrahydrofolate [cytosol] + 2e-06 btn [cytosol] + 0.450531 L-Leucine [cytosol] + 0.026166 dATP [cytosol] + 0.094738 L-Histidine [cytosol] + 0.000223 5-10-Methylenetetrahydrofolate [cytosol] + 0.221055 L-Proline [cytosol] + 0.241055 L-Asparagine [cytosol] + 2.5e-05 Co2+ [cytosol] + 0.423162 L-Valine [cytosol] + 0.253687 L-Threonine [cytosol] + 0.000223 10-Formyltetrahydrofolate [cytosol] + 0.195193 K+ [cytosol] + 0.000223 Riboflavin [cytosol] + 0.027017 dGTP [cytosol] + 0.000323 ni2 [cytosol] + 0.008675 Mg [cytosol] + 0.290529 L-Isoleucine [cytosol] + 0.027017 dCTP [cytosol] + 0.026166 TTP [cytosol] + 0.005205 cl [cytosol] + 0.000223 Siroheme [cytosol] + 0.013013 NH3 [cytosol] + 5.5e-05 udcpdp [cytosol] + 0.000223 2-Octaprenyl-6-hydroxyphenol [cytosol] + 0.019456 kdo2-lipid iva [extracellular space] + 7e-06 Molybdate [cytosol] + 0.000122 Bis-molybdopterin guanine dinucleotide [cytosol] + 0.000709 cu2 [cytosol] + 0.007808 fe3 [cytosol] + 0.013894 murein5px4p [periplasm] + 0.017868 Phosphatidylethanolamine (dihexadecanoyl, n-C16:0) [cytosol] + 0.045946 pe160 [periplasm] + 0.054154 Phosphatidylethanolamine (dihexadec-9enoyl, n-C16:1) [cytosol] + 0.02106 pe161 [periplasm] -> 53.95 ADP [cytosol] + 53.9457 Phosphate [cytosol] + 0.773903 PPi [cytosol] + 53.95 H+ [cytosol]

101. ijo1366_ECOLI_1239_NTD1pp
   H2O + dump -> Phosphate + duri  (periplasm)

102. ijo1366_ECOLI_1179_AAMYLpp
   14glucan -> malthx  (periplasm)

103. ijo1366_ECOLI_1298_PLIPA1E120pp
   H2O + pe120 -> 2agpe120 + H+ + ddca  (periplasm)

104. ECOLI_2080_FE3HOXexs
   fe3 + fe3hox-un -> fe3hox  (extracellular space)

105. ijo1366_ECOLI_1203_23PDE9pp
   H2O + 23cgmp -> H+ + 3gmp  (periplasm)

106. ijo1366_ECOLI_1207_3NTD9pp
   H2O + 3gmp -> Phosphate + gsn  (periplasm)

107. ijo1366_ECOLI_1337_TYRPpp
   H2O + tyrp -> Phosphate + tyr-L  (periplasm)

108. ijo1366_ECOLI_1246_GPDDA5pp
   H2O + g3pi -> H+ + glyc3p + inost  (periplasm)

109. ijo1366_ECOLI_1218_ASNNpp
   H2O + asn-L -> asp-L + nh4  (periplasm)

110. ijo1366_ECOLI_1235_42A12BOOXpp
   H2O + O2 + dopa -> h2o2 + nh4 + 34dhpac  (periplasm)

111. ijo1366_ECOLI_1253_NTD9pp
   H2O + gmp -> Phosphate + gsn  (periplasm)

112. ijo1366_ECOLI_1202_23PDE4pp
   H2O + 23ccmp -> H+ + 3cmp  (periplasm)

113. ijo1366_ECOLI_1206_3NTD4pp
   H2O + 3cmp -> Phosphate + cytd  (periplasm)

114. ijo1366_ECOLI_1213_NTD7pp
   H2O + amp -> Phosphate + adn  (periplasm)

115. ijo1366_ECOLI_2078_CPGNexs
   cpgn-un + fe3 -> cpgn  (extracellular space)

116. ijo1366_ECOLI_1303_PLIPA2E160pp
   H2O + pe160 -> 1agpe160 + H+ + hdca  (periplasm)

117. ijo1366_ECOLI_1183_LPLIPAL1E160pp
   1agpe160 + H2O -> H+ + hdca + Glycerophosphoethanolamine  (periplasm)

118. ijo1366_ECOLI_1340_UACGALPpp
   H2O + udpacgal -> 2 H+ + ump + acgal1p  (periplasm)

119. ijo1366_ECOLI_1344_NTD2pp
   H2O + ump -> Phosphate + uri  (periplasm)

120. ijo1366_ECOLI_1209_ACGAL1PPpp
   H2O + acgal1p -> Phosphate + acgal  (periplasm)

121. ijo1366_ECOLI_1267_MLDCP2App
   H2O + murein5p5p -> alaala + murein5p3p  (periplasm)

122. ijo1366_ECOLI_1264_MDDCP5pp
   H2O + murein5p3p -> ala-D + murein4p3p  (periplasm)

123. ijo1366_ECOLI_1348_PETNT181pp
   lipa + pe181 -> 12dgr181 + enlipa  (periplasm)

124. ijo1366_ECOLI_1204_23PDE2pp
   H2O + 23cump -> H+ + 3ump  (periplasm)

125. ijo1366_ECOLI_1208_3NTD2pp
   H2O + 3ump -> Phosphate + uri  (periplasm)

126. ijo1366_ECOLI_1254_GTHRDHpp
   H2O + gthrd -> glu-L + cgly  (periplasm)

127. ijo1366_ECOLI_1176_CU1Opp
   O2 + 4 H+ + 4 cu -> 2 H2O + 4 cu2  (periplasm)

128. ijo1366_ECOLI_1266_MDDCP3pp
   H2O + murein5p5p -> ala-D + murein5p4p  (periplasm)

129. ijo1366_ECOLI_1335_PTHRpp
   H2O + thrp -> Phosphate + thr-L  (periplasm)

130. ijo1366_ECOLI_1234_NTD12pp
   H2O + dimp -> Phosphate + din  (periplasm)

131. ijo1366_ECOLI_1247_GPDDA3pp
   H2O + g3ps -> ser-L + H+ + glyc3p  (periplasm)

132. ijo1366_ECOLI_2079_FEENTERexs
   enter + fe3 -> feenter  (extracellular space)

133. ijo1366_ECOLI_1355_MCTP2App
   murein5p5p5p -> 2 ala-D + murein5px4px4p  (periplasm)

134. ijo1366_ECOLI_1273_MDDCP2pp
   H2O + murein5px4px4p -> ala-D + murein4px4px4p  (periplasm)

135. ijo1366_ECOLI_1263_MDDEP4pp
   H2O + murein4px4px4p -> murein4px4p4p  (periplasm)

136. ijo1366_ECOLI_1352_MLTGY4pp
   murein4px4p4p -> anhgm4p + murein4px4p  (periplasm)

137. ijo1366_ECOLI_1306_PLIPA1E161pp
   H2O + pe161 -> 2agpe161 + H+ + hdcea  (periplasm)

138. ijo1366_ECOLI_1226_NTD4pp
   H2O + cmp -> Phosphate + cytd  (periplasm)

139. ijo1366_ECOLI_1310_PLIPA1E181pp
   H2O + pe181 -> 2agpe181 + H+ + ocdcea  (periplasm)

140. ijo1366_ECOLI_1305_PLIPA2E161pp
   H2O + pe161 -> 1agpe161 + H+ + hdcea  (periplasm)

141. ijo1366_ECOLI_1184_LPLIPAL1E161pp
   1agpe161 + H2O -> H+ + Glycerophosphoethanolamine + hdcea  (periplasm)

142. ijo1366_ECOLI_1178_PHYTSpp
   6 H2O + minohp -> 6 Phosphate + inost  (periplasm)

143. ijo1366_ECOLI_1257_LACZpp
   H2O + LACT -> glc-D + gal  (periplasm)

144. ijo1366_ECOLI_1229_LA4NTpp
   colipa + uLa4n -> udcpp + acolipa  (periplasm)

145. ijo1366_ECOLI_1243_GPDDA1pp
   H2O + g3pc -> H+ + glyc3p + chol  (periplasm)

146. ijo1366_ECOLI_1342_UDPGALPpp
   H2O + udpgal -> 2 H+ + ump + gal1p  (periplasm)

147. ijo1366_ECOLI_1249_GAL1PPpp
   H2O + gal1p -> Phosphate + gal  (periplasm)

148. ijo1366_ECOLI_1330_PGPP180pp
   H2O + pgp180 -> Phosphate + pg180  (periplasm)

149. ijo1366_ECOLI_1297_PLIPA2E120pp
   H2O + pe120 -> 1agpe120 + H+ + ddca  (periplasm)

150. ijo1366_ECOLI_1180_LPLIPAL1E120pp
   1agpe120 + H2O -> H+ + Glycerophosphoethanolamine + ddca  (periplasm)

151. ijo1366_ECOLI_1248_GALM2pp
   gal-bD -> gal  (periplasm)

152. ijo1366_ECOLI_1300_PLIPA1E140pp
   H2O + pe140 -> 2agpe140 + H+ + ttdca  (periplasm)

153. ijo1366_ECOLI_1341_UDPGPpp
   H2O + udpg -> 2 H+ + g1p + ump  (periplasm)

154. ijo1366_ECOLI_1242_G1PPpp
   H2O + g1p -> Phosphate + glc-D  (periplasm)

155. ijo1366_ECOLI_1343_UGLCURPpp
   H2O + udpglcur -> 2 H+ + ump + glcur1p  (periplasm)

156. ijo1366_ECOLI_1250_GUR1PPpp
   H2O + glcur1p -> Phosphate + glcur  (periplasm)

157. ijo1366_ECOLI_1301_PLIPA2E141pp
   H2O + pe141 -> 1agpe141 + H+ + ttdcea  (periplasm)

158. ijo1366_ECOLI_1182_LPLIPAL1E141pp
   1agpe141 + H2O -> H+ + Glycerophosphoethanolamine + ttdcea  (periplasm)

159. ijo1366_ECOLI_2077_LIPAHT2ex
   h + hdca + colipa -> h2o + hacolipa  (extracellular space)

160. ijo1366_ECOLI_1231_NTD6pp
   H2O + dAMP -> Phosphate + dad-2  (periplasm)

161. ijo1366_ECOLI_1354_MCTP1Bpp
   murein5p5p -> alaala + murein5px3p  (periplasm)

162. ijo1366_ECOLI_1268_MLDCP3App
   H2O + murein5px3p -> alaala + murein3px3p  (periplasm)

163. ijo1366_ECOLI_1258_MLDEP1pp
   H2O + murein3px3p -> murein3p3p  (periplasm)

164. ijo1366_ECOLI_1269_MLDEP2pp
   H2O + murein5px3p -> murein5p3p  (periplasm)

165. ECOLI_2081_FECRMexs
   fe3 + fecrm-un -> fecrm  (extracellular space)

166. ijo1366_ECOLI_1331_PGPP181pp
   H2O + pgp181 -> Phosphate + pg181  (periplasm)

167. ijo1366_ECOLI_1238_NTD5pp
   H2O + dtmp -> Phosphate + thymd  (periplasm)

168. ECOLI_1175_ECAP1pp
   2 unagamuf -> H+ + C03543 + eca2und  (periplasm)

169. ECOLI_1339_UDCPDPpp
   H2O + C03543 -> Phosphate + H+ + udcpp  (periplasm)

170. ECOLI_1240_ECAP2pp
   eca2und + unagamuf -> H+ + C03543 + eca3und  (periplasm)

171. ECOLI_1241_ECAP3pp
   eca3und + unagamuf -> H+ + C03543 + eca4und  (periplasm)

172. ECOLI_1227_ECA4OALpp
   colipa + eca4und -> H+ + C03543 + eca4colipa  (periplasm)

173. Enterobacterial common antigen (x4) O-antigen ligase (periplasm) (ijo1366_ECA4OALpp)
   colipa + eca4und -> H+ + eca4colipa + Undecaprenyl diphosphate; C04574  (periplasm)

174. Lipid A core kinase (periplasm) (ijo1366_COLIPAKpp)
   colipa + Undecaprenyl diphosphate; C04574 -> udcpp + Core oligosaccharide lipid A diphosphate  (periplasm)

175. Undecaprenyl-diphosphatase (periplasm) (ijo1366_UDCPDPpp)
   H2O + Undecaprenyl diphosphate; C04574 -> Phosphate + H+ + udcpp  (periplasm)

176. Enterobacterial common antigen polymerase (periplasm) (ijo1366_ECAP3pp)
   eca3und + unagamuf -> H+ + eca4und + Undecaprenyl diphosphate; C04574  (periplasm)

177. Enterobacterial common antigen polymerase (periplasm) (ijo1366_ECAP2pp)
   eca2und + unagamuf -> H+ + eca3und + Undecaprenyl diphosphate; C04574  (periplasm)

178. ijo1366_ECOLI_1325_PGPP120pp
   H2O + pgp120 -> Phosphate + pg120  (periplasm)

179. ijo1366_ECOLI_1309_PLIPA2E181pp
   H2O + pe181 -> 1agpe181 + H+ + ocdcea  (periplasm)

180. ijo1366_ECOLI_1186_LPLIPAL1E181pp
   1agpe181 + H2O -> H+ + Glycerophosphoethanolamine + ocdcea  (periplasm)

181. ijo1366_ECOLI_1302_PLIPA1E141pp
   H2O + pe141 -> 2agpe141 + H+ + ttdcea  (periplasm)

182. ijo1366_ECOLI_1338_UACGAMPpp
   H2O + uacgam -> 2 H+ + ump + acgam1p  (periplasm)

183. ijo1366_ECOLI_1210_ACGAM1PPpp
   H2O + acgam1p -> Phosphate + acgam  (periplasm)

184. ijo1366_ECOLI_1336_TREHpp
   H2O + tre -> 2 glc-D  (periplasm)

185. ijo1366_ECOLI_1329_PGPP161pp
   H2O + pgp161 -> Phosphate + pg161  (periplasm)

186. ijo1366_ECOLI_1201_23PDE7pp
   H2O + 23camp -> H+ + 3amp  (periplasm)

187. ijo1366_ECOLI_1205_3NTD7pp
   H2O + 3amp -> Phosphate + adn  (periplasm)

188. ijo1366_ECOLI_1256_NTD11pp
   H2O + imp -> Phosphate + ins  (periplasm)

189. ijo1366_ECOLI_1326_PGPP140pp
   H2O + pgp140 -> Phosphate + pg140  (periplasm)

190. ijo1366_ECOLI_1328_PGPP160pp
   H2O + pgp160 -> Phosphate + pg160  (periplasm)

191. ijo1366_ECOLI_1332_PPTHpp
   H2O + ppt -> Phosphate + h2  (periplasm)

192. ECOLI_2076_ARBTNexs
   arbtn + fe3 -> arbtn  (extracellular space)

193. ijo1366_ECOLI_1333_PSP_Lpp
   H2O + pser-L -> Phosphate + ser-L  (periplasm)

194. ijo1366_ECOLI_1304_PLIPA1E160pp
   H2O + pe160 -> 2agpe160 + H+ + hdca  (periplasm)

195. ijo1366_ECOLI_1230_CYANSTpp
   tsul + cyan -> H+ + so3 + tcynt  (periplasm)

196. ijo1366_ECOLI_1327_PGPP141pp
   H2O + pgp141 -> Phosphate + pg141  (periplasm)

197. ijo1366_ECOLI_1347_PETNT161pp
   lipa + pe161 -> 12dgr161 + enlipa  (periplasm)

198. ECOLI_2082_FEOXAMexs
   fe3 + feoxam-un -> feoxam  (extracellular space)

199. ijo1366_ECOLI_1345_NTD10pp
   H2O + xmp -> Phosphate + xtsn  (periplasm)

200. Aerobactin Fe-loading reaction (spontaneous) (ijo1366_ARBTNexs)
   arbtn + fe3 -> Aerobactin  (extracellular space)

201. Enterobacterial common antigen polymerase (periplasm) (ijo1366_ECAP1pp)
   2 unagamuf -> H+ + eca2und + Undecaprenyl diphosphate; C04574  (periplasm)

202. Fe(III) hydroxamate Fe-loading reaction (spontaneaous) (ijo1366_FE3HOXexs)
   fe3 + fe3hox-un -> fe3hox  (extracellular space)

203. Ferrichrome Fe(III)-loading reaction (spontaneous) (ijo1366_FECRMexs)
   fe3 + fecrm-un -> fecrm  (extracellular space)

204. Ferroxamine Fe3-loading reaction (spontaneous) (ijo1366_FEOXAMexs)
   fe3 + feoxam-un -> feoxam  (extracellular space)

205. ijo1366_ECOLI_147_TRSARr
   NADH + H+ + 2h3oppan <-> NAD + glyc-R  (cytosol)

206. D-Glycerate-2-phosphate phosphohydrolase (R01748)
   H2O + 2pg <-> Phosphate + glyc-R  (cytosol)

207. (R,R)-Tartrate carboxy-lyase (R01751)
   tartr-L <-> CO2 + glyc-R  (cytosol)

208. ijo1366_ECOLI_69_DHAD1
   23dhmb -> H2O + 3mob  (cytosol)

209. ijo1366_ECOLI_221_MOHMT
   H2O + 3mob + 5-10-Methylenetetrahydrofolate -> Tetrahydrofolate + 2dhp  (cytosol)

210. ijo1366_ECOLI_691_DHFR
   NADPH + H+ + dhf <-> NADP + Tetrahydrofolate  (cytosol)

211. ijo1366_ECOLI_43_GARFT
   10-Formyltetrahydrofolate + gar <-> H+ + Tetrahydrofolate + fgam  (cytosol)

212. Formate-tetrahydrofolate ligase (ijo1366_FTHFLi)
   ATP + for + Tetrahydrofolate -> ADP + Phosphate + 10-Formyltetrahydrofolate  (cytosol)

213. ijo1366_ECOLI_46_ULA4NFT
   10-Formyltetrahydrofolate + Uridine 5''-diphospho-{beta}-4-deoxy-4-amino-L-arabinose -> H+ + Tetrahydrofolate + Uridine 5''-diphospho-{beta}-4-deoxy-4-formamido-L-arabinose  (cytosol)

214. ijo1366_ECOLI_832_GLYCL
   NAD + Glycine + Tetrahydrofolate -> NADH + CO2 + 5-10-Methylenetetrahydrofolate + NH3  (cytosol)

215. ijo1366_ECOLI_721_TMDS
   5-10-Methylenetetrahydrofolate + dump -> dtmp + dhf  (cytosol)

216. ijo1366_ECOLI_476_DTMPK
   ATP + dtmp <-> ADP + dTDP  (cytosol)

217. ijo1366_ECOLI_475_NDPK4
   ATP + dTDP <-> ADP + TTP  (cytosol)

218. ijo1366_ECOLI_719_NTPP7
   H2O + TTP -> PPi + H+ + dtmp  (cytosol)

219. ijo1366_ECOLI_32_MTHFR2
   NADH + 2 H+ + 5-10-Methylenetetrahydrofolate -> NAD + 5mthf  (cytosol)

220. ijo1366_ECOLI_274_METS
   Homocysteine + 5mthf -> L-Methionine + H+ + Tetrahydrofolate  (cytosol)

221. ijo1366_ECOLI_526_METAT
   H2O + ATP + L-Methionine -> Phosphate + PPi + S-Adenosyl-L-methionine  (cytosol)

222. Lipoate synthase (ijo1366_LIPOS)
   [4Fe-4S] iron-sulfur cluster + NAD + 2 S-Adenosyl-L-methionine + H+ + Octanoate (protein bound) -> [2Fe-2S] iron-sulfur cluster + NADH + 2 Fe2+ + 2 L-Methionine + 2 dad-5 + Lipoate (protein bound)  (cytosol)

223. Biotin synthase (ijo1366_BTS5)
   [2Fe-2S] iron-sulfur cluster + S-Adenosyl-L-methionine + dtbt -> [2Fe-1S] desulfurated iron-sulfur cluster + L-Methionine + H+ + btn + dad-5  (cytosol)